# Cardiolipin Biosynthesis CL(20:4(5Z,8Z,11Z,14Z)/18:2(9Z,11Z)/18:2(9Z,12Z)/16:0) (SMP0701728)

Organism: Rattus norvegicus
Category: Metabolite Pathway / Metabolic
Propagated by homology from SMP0241809

## Summary
Cardiolipin (CL) is an important component of the inner mitochondrial membrane where it constitutes about 20% of the total lipid composition. It is essential for the optimal function of numerous enzymes that are involved in mitochondrial energy metabolism (Wikipedia). Cardiolipin biosynthesis occurs mainly in the mitochondria, but there also exists an alternative synthesis route for CDP-diacylglycerol that takes place in the endoplasmic reticulum. This second route may supplement this pathway. All membrane-localized enzymes are coloured dark green in the image. First, dihydroxyacetone phosphate (or glycerone phosphate) from glycolysis is used by the cytosolic enzyme glycerol-3-phosphate dehydrogenase [NAD(+)] to synthesize sn-glycerol 3-phosphate. Second, the mitochondrial outer membrane enzyme glycerol-3-phosphate acyltransferase esterifies an acyl-group to the sn-1 position of sn-glycerol 3-phosphate to form 1-acyl-sn-glycerol 3-phosphate (lysophosphatidic acid or LPA). Third, the enzyme 1-acyl-sn-glycerol-3-phosphate acyltransferase converts LPA into phosphatidic acid (PA or 1,2-diacyl-sn-glycerol 3-phosphate) by esterifying an acyl-group to the sn-2 position of the glycerol backbone. PA is then transferred to the inner mitochondrial membrane to continue cardiolipin synthesis. Fourth, magnesium-dependent phosphatidate cytidylyltransferase catalyzes the conversion of PA into CDP-diacylglycerol. Fifth, CDP-diacylglycerol--glycerol-3-phosphate 3-phosphatidyltransferase synthesizes phosphatidylglycerophosphate (PGP). Sixth, phosphatidylglycerophosphatase and protein-tyrosine phosphatase dephosphorylates PGP to form phosphatidylglycerol (PG). Last, cardiolipin synthase catalyzes the synthesis of cardiolipin by transferring a phosphatidyl group from a second CDP-diacylglycerol to PG. It requires a divalent metal cation cofactor.

## References
PMID 15057822, PMID 22673903, PMID 15489334, PMID 15632090